One subsystem of 252583.6 (emmamglass/ProbioticsAndWomensHealth), a genome-scale metabolic model of Vibrio ezurae: 3 reactions and 3 genes.
The model file names no subsystems; reactions are grouped by the subsystem or pathway that their identifiers have in BiGG, VMH, KEGG or MetaCyc, so a group may be only a fragment of its pathway.
The model names genes by KEGG entries, such as ece:Z5988. These are probably homologs, not this organism's own genes.

1. ATP:lipoate adenylyltransferase, EC 2.7.7.63
   (R)-Lipoic acid + ATP => PPi + Lipoyl-AMP  (cytosol)
   Genes: ece:Z5988

2. rxn07585, EC 2.7.7.63
   Lipoyl-AMP + Apoprotein <=> AMP + Protein N6-(lipoyl)lysine + 2 H+  (cytosol)
   Genes: ece:Z5988

3. octanoyl-[acp]:protein N6-octanoyltransferase, EC 2.3.1.181
   Apoprotein + Octanoyl-ACP <=> Protein N6-(octanoyl)lysine + H+ + ACP  (cytosol)
   Genes: bdo:EL88_08185 or vbr:A6E01_03275

Subsystem: Lipoic acid metabolism